725.21 (emmamglass/PATHGENN): Alanine, aspartate and glutamate metabolism
Organism: Haemophilus influenzae biotype aegyptius
15 reactions and 16 genes.
The model file names no subsystems; reactions are grouped by the subsystem or pathway that their identifiers have in BiGG, VMH, KEGG or MetaCyc, so a group may be only a fragment of its pathway.
The model names genes by KEGG entries, such as hgn:E6W36_08880. These are probably homologs, not this organism's own genes.

- 2-Oxosuccinamate + H2O ⇌ NH3 + Oxaloacetate in the cytosol. 2-Oxosuccinamate amidohydrolase (EC 3.5.1.-, 3.5.1.3), encoded by hgn:E6W36_08880.
- 2-Oxoglutarate + L-Aspartate ⇌ L-Glutamate + Oxaloacetate in the cytosol. 2-oxoglutarate-glutamate aminotransferase (EC 2.6.1.1), encoded by hif:HIBPF_10190.
- L-Alanine + 2-Oxoglutarate ⇌ Pyruvate + L-Glutamate in the cytosol. ALT (EC 2.6.1.2), encoded by lhk:LHK_02491 or nei:BG910_00260 or hif:HIBPF_02280.
- L-Glutamine + D-fructose-6-phosphate ⇌ L-Glutamate + D-Glucosamine phosphate in the cytosol. Glucosamine--Fructose-6-Phosphate Aminotransferase (Isomerizing) (EC 2.6.1.16), encoded by hif:HIBPF_19030 or lgs:LEGAS_1188.
- ATP + NH3 + L-Glutamate → ADP + Phosphate + L-Glutamine + H+ in the cytosol. Glutamate-Ammonia Ligase (EC 6.3.1.2), encoded by hif:HIBPF_14400.
- H2O + ATP + L-Aspartate + L-Glutamine → L-Asparagine + PPi + AMP + L-Glutamate + 2 H+ in the cytosol. AS (EC 6.3.5.4), encoded by mgin:FRZ54_08120.
- H2O + NADP + L-Glutamate ⇌ NADPH + NH3 + 2-Oxoglutarate + H+ in the cytosol. Glutamate Dehydrogenase 2 (EC 1.4.1.3, 1.4.1.4), encoded by hif:HIBPF_20200.
- 2-Oxoglutaramate + H2O ⇌ NH3 + 2-Oxoglutarate in the cytosol. 2-Oxoglutaramate amidohydrolase (EC 3.5.1.-, 3.5.1.111, 3.5.1.3), encoded by hgn:E6W36_08880.
- H2O + L-Asparagine → NH3 + L-Aspartate in the cytosol. ASNN (EC 3.5.1.1, 3.5.1.38), encoded by frc:KX01_641.
- L-Aspartate ⇌ Fumarate + NH3 in the cytosol. L-Aspartate ammonia-lyase (EC 3.5.1.38, 4.3.1.1), encoded by hif:HIBPF_17950.
- L-Argininosuccinate ⇌ L-Arginine + Fumarate in the cytosol. 2-(Nomega-L-arginino)succinate arginine-lyase (fumarate-forming) (EC 4.3.2.1), encoded by hif:HIBPF_14990.
- ATP + L-Aspartate + Citrulline → PPi + AMP + 2 H+ + L-Argininosuccinate in the cytosol. ARGSS (EC 6.3.4.5), encoded by hit:NTHI2034.
- ATP + NH3 + L-Aspartate → PPi + AMP + 2 H+ + L-Asparagine in the cytosol. L-Aspartate:ammonia ligase (AMP-forming) (EC 6.3.1.1, 6.3.5.4), encoded by hif:HIBPF_17640.
- H2O + L-Glutamine → NH3 + L-Glutamate in the cytosol. GLUN (EC 3.5.1.2, 3.5.1.38, 6.3.5.4), encoded by haxi:HAALTHF_04080n.
- 1-Pyrroline-5-carboxylate + 2 H2O + NAD → NADH + L-Glutamate + H+ in the cytosol. (S)-1-Pyrroline-5-Carboxylate:Nad+ Oxidoreductase (EC 1.5.1.12), no gene assigned.